One subsystem of Pan_Lac_Representatives-Multi (Chrats-Melkonian/mi_cheese), a genome-scale metabolic model of an organism or community that the file does not name: 14 reactions and 3 genes.

reaction | equation | compartment | EC | gene rule | PMID
Acyl-(acyl carrier protein):phosphate acyltransferase (C14:0) | Phosphate [cytosol] + H+ [C_c] + Myristoyl-ACP (n-C14:0ACP) [cytosol] -> Tetradecanoyl-phosphate (n-C14:0) [C_c] + acyl carrier protein [cytosol] | several | - | OG7954_CHCC3053_03315 and OG227_CHCC3053_03314 | -
Acyl-phosphate:glycerol-3-phosphate acyltransferase (C14:0) | Glycerol 3-phosphate [C_c] + Tetradecanoyl-phosphate (n-C14:0) [C_c] -> H+ [C_c] + 1-tetradecanoyl-sn-glycerol 3-phosphate [C_c] + Phosphate [cytosol] | several | - | OG312_CHCC12087_01883 | -
Acyl-(acyl carrier protein):phosphate acyltransferase (C14:1) | Phosphate [cytosol] + Cis-tetradec-7-enoyl-[acyl-carrier protein] (n-C14:1) [C_c] + H+ [C_c] -> Tetradecanoyl-phosphate (n-C14:1) [C_c] + acyl carrier protein [cytosol] | several | - | OG7954_CHCC3053_03315 and OG227_CHCC3053_03314 | -
Acyl-phosphate:glycerol-3-phosphate acyltransferase (C14:1) | Glycerol 3-phosphate [C_c] + Tetradecanoyl-phosphate (n-C14:1) [C_c] -> Phosphate [cytosol] + H+ [C_c] + 1-tetradec-7-enoyl-sn-glycerol 3-phosphate [C_c] | several | - | OG312_CHCC12087_01883 | -
Acyl-(acyl carrier protein):phosphate acyltransferase (C18:0) | Phosphate [cytosol] + H+ [C_c] + Octadecanoyl-ACP (n-C18:0ACP) [C_c] -> Octadecanoyl-phosphate (n-C18:0) [C_c] + acyl carrier protein [cytosol] | several | - | OG7954_CHCC3053_03315 and OG227_CHCC3053_03314 | -
Acyl-phosphate:glycerol-3-phosphate acyltransferase (C18:0) | Glycerol 3-phosphate [C_c] + Octadecanoyl-phosphate (n-C18:0) [C_c] -> 1-octadecanoyl-sn-glycerol 3-phosphate [C_c] + H+ [C_c] + Phosphate [cytosol] | several | - | OG312_CHCC12087_01883 | -
Acyl-(acyl carrier protein):phosphate acyltransferase (C18:1) | cis-octadec-11-enoyl-[acyl-carrier protein] (n-C18:1) [cytosol] + Phosphate [cytosol] + H+ [C_c] -> Octadecanoyl-phosphate (n-C18:1) [C_c] + acyl carrier protein [cytosol] | several | - | OG7954_CHCC3053_03315 and OG227_CHCC3053_03314 | -
Acyl-phosphate:glycerol-3-phosphate acyltransferase (C18:1) | Glycerol 3-phosphate [C_c] + Octadecanoyl-phosphate (n-C18:1) [C_c] -> Phosphate [cytosol] + 1-octadec-11-enoyl-sn-glycerol 3-phosphate [C_c] + H+ [C_c] | several | - | OG312_CHCC12087_01883 | -
Acyl-(acyl carrier protein):phosphate acyltransferase (C12:0) | Phosphate [cytosol] + H+ [C_c] + Dodecanoyl-ACP (n-C12:0ACP) [cytosol] -> Dodecanoly-phosphate (n-C12:0) [C_c] + acyl carrier protein [cytosol] | several | - | OG7954_CHCC3053_03315 and OG227_CHCC3053_03314 | -
Acyl-phosphate:glycerol-3-phosphate acyltransferase (C12:0) | Glycerol 3-phosphate [C_c] + Dodecanoly-phosphate (n-C12:0) [C_c] -> Phosphate [cytosol] + 1-dodecanoyl-sn-glycerol 3-phosphate [C_c] + H+ [C_c] | several | - | OG312_CHCC12087_01883 | -
Acyl-(acyl carrier protein):phosphate acyltransferase (C16:0) | Phosphate [cytosol] + H+ [C_c] + Palmitoyl-ACP (n-C16:0ACP) [cytosol] -> Hexadecanoyl-phosphate (n-C16:0) [C_c] + acyl carrier protein [cytosol] | several | - | OG7954_CHCC3053_03315 and OG227_CHCC3053_03314 | -
Acyl-phosphate:glycerol-3-phosphate acyltransferase (C16:0) | Glycerol 3-phosphate [C_c] + Hexadecanoyl-phosphate (n-C16:0) [C_c] -> Phosphate [cytosol] + 1-hexadecanoyl-sn-glycerol 3-phosphate [C_c] + H+ [C_c] | several | - | OG312_CHCC12087_01883 | -
Acyl-(acyl carrier protein):phosphate acyltransferase (C16:1) | Phosphate [cytosol] + H+ [C_c] + Cis-hexadec-9-enoyl-[acyl-carrier protein] (n-C16:1) [C_c] -> Hexadecanoyl-phosphate (n-C16:1) [C_c] + acyl carrier protein [cytosol] | several | - | OG7954_CHCC3053_03315 and OG227_CHCC3053_03314 | -
Acyl-phosphate:glycerol-3-phosphate acyltransferase (C16:1) | Glycerol 3-phosphate [C_c] + Hexadecanoyl-phosphate (n-C16:1) [C_c] -> Phosphate [cytosol] + 1-hexadec-9-enoyl-sn-glycerol 3-phosphate [C_c] + H+ [C_c] | several | - | OG312_CHCC12087_01883 | -

Subsystem: Glycerophospholipid Metabolism